# Cardiolipin Biosynthesis CL(18:2(9Z,12Z)/18:0/18:4(6Z,9Z,12Z,15Z)/22:6(4Z,7Z,10Z,13Z,16Z,19Z)) (SMP0657191)

Organism: Rattus norvegicus
Category: Metabolite Pathway / Metabolic

## Description
Cardiolipin (CL) is an important component of the inner mitochondrial membrane where it constitutes about 20% of the total lipid composition. It is essential for the optimal function of numerous enzymes that are involved in mitochondrial energy metabolism (Wikipedia). Cardiolipin biosynthesis occurs mainly in the mitochondria, but there also exists an alternative synthesis route for CDP-diacylglycerol that takes place in the endoplasmic reticulum. This second route may supplement this pathway. All membrane-localized enzymes are coloured dark green in the image. First, dihydroxyacetone phosphate (or glycerone phosphate) from glycolysis is used by the cytosolic enzyme glycerol-3-phosphate dehydrogenase [NAD(+)] to synthesize sn-glycerol 3-phosphate. Second, the mitochondrial outer membrane enzyme glycerol-3-phosphate acyltransferase esterifies an acyl-group to the sn-1 position of sn-glycerol 3-phosphate to form 1-acyl-sn-glycerol 3-phosphate (lysophosphatidic acid or LPA). Third, the enzyme 1-acyl-sn-glycerol-3-phosphate acyltransferase converts LPA into phosphatidic acid (PA or 1,2-diacyl-sn-glycerol 3-phosphate) by esterifying an acyl-group to the sn-2 position of the glycerol backbone. PA is then transferred to the inner mitochondrial membrane to continue cardiolipin synthesis. Fourth, magnesium-dependent phosphatidate cytidylyltransferase catalyzes the conversion of PA into CDP-diacylglycerol. Fifth, CDP-diacylglycerol--glycerol-3-phosphate 3-phosphatidyltransferase synthesizes phosphatidylglycerophosphate (PGP). Sixth, phosphatidylglycerophosphatase and protein-tyrosine phosphatase dephosphorylates PGP to form phosphatidylglycerol (PG). Last, cardiolipin synthase catalyzes the synthesis of cardiolipin by transferring a phosphatidyl group from a second CDP-diacylglycerol to PG. It requires a divalent metal cation cofactor.

## References
PMID 15057822, PMID 22673903, PMID 15489334, PMID 15632090